AGORA2 Escherichia coli PA35: Pyrimidine catabolism
Organism: Escherichia coli PA35
12 reactions and 7 genes.

reaction | equation | compartment | EC | gene rule | PMID
Cytosine Deaminase | cytosine + H2O + H+ => Ammonium + uracil | cytosol | 3.5.4.1 | BC24_RS20740 | -
Pyrimidine-Nucleoside Phosphorylase (Uracil) | phosphate + Uridine <=> alpha-D-Ribose 1-phosphate + uracil | cytosol | 2.4.2.2, 2.4.2.3 | BC24_RS02120 | -
DUTP Diphosphatase | dUTP + H2O => dUMP + H+ + Diphosphate | cytosol | 3.6.1.-, 3.6.1.23, 3.6.1.9 | BC24_RS03265 | -
5-Nucleotidase (dUMP) | dUMP + H2O => Deoxyuridine + phosphate | cytosol | 3.1.3.5, 3.1.3.89 | BC24_RS20035 or BC24_RS07550 | -
5-Methylcytosine aminohydrolase | 5-Methylcytosine + H2O + H+ => Ammonium + Thymine | cytosol | 3.5.4.1 | BC24_RS20740 | -
Thymidine Phosphorylase | phosphate + Thymidine <=> 2-Deoxy-D-ribose 1-phosphate + Thymine | cytosol | 2.4.2.2, 2.4.2.4 | BC24_RS22640 | -
5-Nucleotidase (UMP) | H2O + UMP => phosphate + Uridine | cytosol | 3.1.3.5 | BC24_RS20035 | -
5-Nucleotidase (dCMP) | dCMP + H2O => Deoxycytidine + phosphate | cytosol | 3.1.3.5, 3.1.3.89 | BC24_RS20035 | -
Deoxycytidine Deaminase | Deoxycytidine + H2O + H+ => Deoxyuridine + Ammonium | cytosol | 3.5.4.5 | BC24_RS10545 | -
5-Nucleotidase (CMP) | CMP + H2O => Cytidine + phosphate | cytosol | 3.1.3.5, 3.1.3.91 | BC24_RS20035 | -
Cytidine Deaminase | Cytidine + H2O + H+ => Ammonium + Uridine | cytosol | 3.5.4.5 | BC24_RS10545 | -
5-Nucleotidase (dTMP) | dTMP + H2O => phosphate + Thymidine | cytosol | 3.1.3.35, 3.1.3.5, 3.1.3.89 | BC24_RS20035 | -